One subsystem of Path2Models BMID000000141758, a genome-scale metabolic model of Bradyrhizobium sp. (strain BTAi1 / ATCC BAA-1182): 19 reactions and 35 genes.
The model assigns no subsystems; reactions are grouped by the KEGG pathway of their KEGG reaction, so a group may be only a fragment of its pathway. Arrows are two-way because the pipeline did not curate directions.

reaction | equation | compartment | EC | gene rule | PMID
4-Methylcatechol:oxygen 1,2-oxidoreductase(decyclizing) | 2 H(+) + 3-methyl-cis,cis-muconate <=> dioxygen + 4-methylcatechol | intracellular | 1.13.11.1 | BBta_7639 | -
R07665 | H2O + 3-hydroxybenzyl alcohol + NAD(+) <=> H(+) + NADH(2-) + 3-phenylphenol + dioxygen | intracellular | 1.14.13.- | BBta_0651 or BBta_2529 or BBta_3292 or BBta_4857 or BBta_7679 | -
3-Cresol,NADPH:oxogen oxidoreductase (2-hydroxylating) | H(+) + 3-phenylphenol + dioxygen + NADPH <=> 3-methylcatechol + H2O + NADP(+) | intracellular | 1.14.13.7 | BBta_5688 | -
Toluene,NADPH:oxogen oxidoreductase (3-hydroxylating) | H2O + 3-phenylphenol + NADP(+) <=> H(+) + dioxygen + NADPH + toluene | intracellular | 1.14.13.- | BBta_1593 or BBta_1594 or BBta_1595 or BBta_1596 or BBta_1597 or BBta_1598 or BBta_4027 or BBta_6884 | -
toluene,NADH:oxygen oxidoreductase (1,2-hydroxylating) | H(+) + NADH(2-) + dioxygen + toluene <=> toluene-cis-1,2-dihydrodiol + NAD(+) | intracellular | 1.14.12.11 | BBta_2827 or BBta_2836 or BBta_3631 or BBta_4333 or BBta_7472 | -
3-hydroxybenzaldehyde:NAD+ oxidoreductase | H2O + 3-hydroxybenzaldehyde + NAD(+) <=> H(+) + H(+) + NADH(2-) + 3-hydroxybenzoate | intracellular | 1.2.1.28, 1.2.1.64 | BBta_6645 | -
3-hydroxybenzaldehyde:NADP+ oxidoreductase | H2O + 3-hydroxybenzaldehyde + NADP(+) <=> 2 H(+) + NADPH + 3-hydroxybenzoate | intracellular | 1.2.1.7 | BBta_6645 | -
Benzaldehyde:NAD+ oxidoreductase | H2O + benzaldehyde + NAD(+) <=> 2 H(+) + NADH(2-) + benzoate | intracellular | 1.17.1.4, 1.2.1.21, 1.2.1.24, 1.2.1.28, 1.2.1.29, 1.2.1.3, 1.2.1.36, 1.2.1.39, 1.2.1.5, 1.2.1.64, 1.5.1.12 | BBta_6645 or MetaCyc_GJBR_6373_MONOMER | -
benzaldehyde:NADP+ oxidoreductase | H2O + benzaldehyde + NADP(+) <=> 2 H(+) + benzoate + NADPH | intracellular | 1.2.1.28, 1.2.1.5, 1.2.1.7 | BBta_6645 | -
Aromatic alcohol:NAD+ oxidoreductase | H(+) + NADH(2-) + benzaldehyde <=> benzyl alcohol + NAD(+) | intracellular | 1.1.1.1, 1.1.1.245, 1.1.1.90 | BBta_6644 or MetaCyc_GJBR_6372_MONOMER | -
toluene, ferredoxin:oxygen oxidoreductase | reduced ferredoxin + dioxygen + toluene <=> oxidized ferredoxin + H2O + benzyl alcohol | intracellular | 1.14.13.-, 1.14.15.- | BBta_1593 or BBta_1594 or BBta_1595 or BBta_1596 or BBta_1597 or BBta_1598 or BBta_4027 | -
4-hydroxybenzaldehyde:NAD+ oxidoreductase | H2O + 4-hydroxybenzaldehyde + NAD(+) <=> 2 H(+) + NADH(2-) + 4-hydroxybenzoate | intracellular | 1.17.1.4, 1.2.1.28, 1.2.1.64, 1.2.1.67 | BBta_6645 | -
4-Hydroxybenzaldehyde:NADP+ oxidoreductase | H2O + NADP(+) + 4-hydroxybenzaldehyde <=> 2 H(+) + 4-hydroxybenzoate + NADPH | intracellular | 1.2.1.-, 1.2.1.64, 1.2.1.7 | BBta_6645 | -
R09201 | H(+) + NADH(2-) + dioxygen + 2,4-dichlorotoluene <=> 2,4-dichlorotoluene dihydrodiol + NAD(+) | intracellular | 1.14.12.- | BBta_3235 or BBta_3236 | -
R07663 | dioxygen + toluene-4-sulfonate <=> sulfate + 4-methylphenol | intracellular | 1.14.13.- | BBta_0651 or BBta_2529 or BBta_3292 or BBta_4857 or BBta_7679 | -
R05666 | toluene <=> 4-methylphenol | intracellular | - | BBta_1593 or BBta_1594 or BBta_1595 or BBta_1596 or BBta_1597 or BBta_1598 or BBta_4027 | -
dienelactone hydrolase | H2O + 3-Chloro-2-methyldienelactone <=> H(+) + 3-chloro-2-methyl-maleylacetate | intracellular | 3.1.1.45 | BBta_2303 or BBta_4308 or BBta_4503 or BBta_5221 or BBta_5888 or BBta_7175 or BBta_7870 | -
dienelactone hydrolase | H2O + 2-chloro-5-methyl-dienelactone <=> H(+) + 2-chloro-5-methyl-maleylacetate | intracellular | 3.1.1.-, 3.1.1.45 | BBta_2303 or BBta_4308 or BBta_4503 or BBta_5221 or BBta_5888 or BBta_7175 or BBta_7870 | -
R09226 | H2O + 4-methyl-3-oxoadipate-enol-lactone <=> H(+) + 4-methyl-3-oxoadipate | intracellular | 3.1.1.-, 3.1.1.24 | MetaCyc_GJBR_3191_MONOMER or MetaCyc_GJBR_5091_MONOMER | -

Genes: BBta_0651, BBta_2529, BBta_3292, BBta_4857, BBta_7679, BBta_6645, BBta_2827, BBta_2836, BBta_3631, BBta_4333, BBta_7472, MetaCyc_GJBR_6373_MONOMER, BBta_6644, MetaCyc_GJBR_6372_MONOMER, BBta_7639, BBta_3235, BBta_3236, BBta_2303, BBta_4308, BBta_4503, BBta_5221, BBta_5888, BBta_7175, BBta_7870, BBta_5688, BBta_1593, BBta_1594, BBta_1595, BBta_1596, BBta_1597, BBta_1598, BBta_4027, BBta_6884, MetaCyc_GJBR_3191_MONOMER, MetaCyc_GJBR_5091_MONOMER

Subsystem: Toluene degradation